One subsystem of 879307.3 (emmamglass/Gardnerella_Pangenome), a genome-scale metabolic model of Gardnerella vaginalis 315-A: 4 reactions and 1 gene.
The model file names no subsystems; reactions are grouped by the subsystem or pathway that their identifiers have in BiGG, VMH, KEGG or MetaCyc, so a group may be only a fragment of its pathway.
Identifiers like lmoi:VV02_08280 are KEGG genes, often of other species, which seem to stand in for this genome's matching genes.

1. 4-isopropenyl-7-methyloxepan-2-one lactonohydrolase, EC 3.1.1.83
   (4S,7R)-4-Isopropenyl-7-methyl-2-oxo-oxepanone + H2O -> (3S)-6-Hydroxy-3-isopropenyl-heptanoate + H+  (cytosol)
   Genes: lmoi:VV02_08280

2. Monoterpene Epsilon-Lactone Hydrolase, EC 3.1.1.83
   (3S,6S)-6-Isopropenyl-3-methyl-2-oxo-oxepanone -> (5S)-6-Hydroxy-5-isopropenyl-2-methylhexanoate  (cytosol)
   Genes: lmoi:VV02_08280

3. Monoterpene Epsilon-Lactone Hydrolase, EC 3.1.1.83
   (4R,7R)-4-Isopropenyl-7-methyl-2-oxo-oxepanone -> (3R)-6-Hydroxy-3-isopropenyl-heptanoate  (cytosol)
   Genes: lmoi:VV02_08280

4. Isopropenylmethyloxepan-2-One Lactonohydrolase, EC 3.1.1.83
   (3S,6R)-6-Isopropenyl-3-methyl-2-oxo-oxepanone -> (5R)-6-Hydroxy-5-isopropenyl-2-methylhexanoate  (cytosol)
   Genes: lmoi:VV02_08280

Subsystem: Limonene and pinene degradation